filtered-Reactions.tbl (DriesClose/Validation-PaRMMoSaHN): L-lysine biosynthesis I
Organism: an organism or community that the file does not name
7 reactions and 7 genes.

- ATP + L-Aspartate <-> ADP + 4-Phospho-L-aspartate in the cytosol. ATP:L-aspartate 4-phosphotransferase (EC 2.7.2.4), encoded by NOEMGP_10365.
- Phosphate + NADP + L-Aspartate4-semialdehyde <-> H+ + NADPH + 4-Phospho-L-aspartate in the cytosol. L-Aspartate-4-semialdehyde:NADP+ oxidoreductase (phosphorylating) (EC 1.2.1.11), encoded by NOEMGP_01445.
- Pyruvate + L-Aspartate4-semialdehyde -> H+ + H2O + (2S,4S)-4-Hydroxy-2,3,4,5-tetrahydrodipicolinate in the cytosol. L-Aspartate-4-semialdehyde hydro-lyase (adding pyruvate and cyclizing) (EC 4.3.3.7, 4.2.1.52), encoded by NOEMGP_04640.
- H+ + NADH + (2S,4S)-4-Hydroxy-2,3,4,5-tetrahydrodipicolinate -> H2O + NAD + tetrahydrodipicolinate in the cytosol. 2,3,4,5-Tetrahydrodipicolinate:NAD+ oxidoreductase (EC 1.17.1.8, 1.3.1.26), encoded by NOEMGP_04635.
- H+ + NADPH + (2S,4S)-4-Hydroxy-2,3,4,5-tetrahydrodipicolinate -> H2O + NADP + tetrahydrodipicolinate in the cytosol. 2,3,4,5-Tetrahydrodipicolinate:NADP+ oxidoreductase (EC 1.17.1.8, 1.3.1.26), encoded by NOEMGP_04635.
- LL-2,6-Diaminopimelate <-> meso-2,6-Diaminopimelate in the cytosol. LL-2,6-Diaminoheptanedioate 2-epimerase (EC 5.1.1.7), encoded by NOEMGP_09090 or NOEMGP_18755.
- 2-Oxoglutarate + N-Succinyl-L-2,6-diaminopimelate <-> L-Glutamate + N-Succinyl-L-2-amino-6-oxopimelate in the cytosol. N-Succinyl-L-2,6-diaminoheptanedioate:2-oxoglutarate amino-transferase (EC 2.6.1.17), encoded by NOEMGP_01125.

Genes: NOEMGP_10365, NOEMGP_01445, NOEMGP_04640, NOEMGP_09090, NOEMGP_18755, NOEMGP_04635, NOEMGP_01125